Bacteroides caccae ATCC 43185 (hariszaf/metabolic_toy_model): Glycolysis/gluconeogenesis
Organism: Bacteroides caccae ATCC 43185
25 reactions and 28 genes.

1. 6-phospho-beta-glucosidase (6PHBG), EC 3.2.1.86
   H2O + Salicin 6-phosphate -> 2-(Hydroxymethyl)phenol + D-Glucose 6-phosphate  (cytoplasm)

2. alpha-D-Glucose 6-phosphate ketol-isomerase (G6PI), EC 5.1.3.15, 5.3.1.9
   D-Glucose 6-phosphate <-> beta-D-glucose 6-phosphate  (cytoplasm)
   Genes: 411901.7.peg.2918

3. beta-D-Glucose 6-phosphate ketol-isomerase (G6PI3), EC 5.3.1.9
   beta-D-glucose 6-phosphate <-> D-Fructose 6-phosphate  (cytoplasm)
   Genes: 411901.7.peg.2918

4. Phosphofructokinase (PFK), EC 2.7.1.11
   ATP + D-Fructose 6-phosphate -> ADP + D-Fructose 1,6-bisphosphate + H+  (cytoplasm)
   Genes: 411901.7.peg.2970

5. Fructose-Bisphosphate Aldolase (FBA), EC 4.1.2.13
   D-Fructose 1,6-bisphosphate <-> Dihydroxyacetone phosphate + Glyceraldehyde 3-phosphate  (cytoplasm)
   Genes: 411901.7.peg.2599 or 411901.7.peg.2659

6. Triose-Phosphate Isomerase (TPI), EC 5.3.1.1
   Dihydroxyacetone phosphate <-> Glyceraldehyde 3-phosphate  (cytoplasm)
   Genes: 411901.7.peg.1493 or 411901.7.peg.1494

7. Glyceraldehyde-3-Phosphate Dehydrogenase (GAPD), EC 1.2.1.12, 1.2.1.59
   Glyceraldehyde 3-phosphate + NAD+ + phosphate <-> 3-Phospho-D-glyceroyl phosphate + H+ + NADH  (cytoplasm)
   Genes: 411901.7.peg.1751

8. Phosphoglycerate Kinase (PGK), EC 2.7.2.3
   3-Phospho-D-glycerate + ATP <-> 3-Phospho-D-glyceroyl phosphate + ADP  (cytoplasm)
   Genes: 411901.7.peg.2618

9. Fructose-Bisphosphatase (FBP), EC 3.1.3.11
   D-Fructose 1,6-bisphosphate + H2O -> D-Fructose 6-phosphate + phosphate  (cytoplasm)
   Genes: 411901.7.peg.999

10. Pyrophosphate--fructose 6-phosphate 1-phosphotransferase, beta subunit (EC 2.7.1.90) (PFK(ppi))
   D-Fructose 6-phosphate + Diphosphate -> D-Fructose 1,6-bisphosphate + H+ + phosphate  (cytoplasm)
   Genes: 411901.7.peg.2141

11. Glucose-6-Phosphate Isomerase (PGI), EC 5.3.1.9
   D-Glucose 6-phosphate <-> D-Fructose 6-phosphate  (cytoplasm)
   Genes: 411901.7.peg.2918

12. phosphoglucomutase (PGMT2)
   beta D-Glucose 1-phosphate <-> beta-D-glucose 6-phosphate  (cytoplasm)
   Genes: 411901.7.peg.2916

13. Phosphoglucomutase (PGMT), EC 5.4.2.2, 5.4.2.5, 5.4.2.8
   D-Glucose 1-phosphate <-> D-Glucose 6-phosphate  (cytoplasm)
   Genes: 411901.7.peg.2737

14. Acetyl Coenzyme A Synthetase (ACS), EC 6.2.1.1
   acetate + ATP + CoA -> Acetyl-CoA + AMP + Diphosphate  (cytoplasm)
   Genes: 411901.7.peg.2275

15. pyruvate dehydrogenase (dihydrolipoamide) reversible (PDHbr), EC 2.3.1.12, 2.3.1.168
   S-Acetyldihydrolipoamide + CoA <-> Acetyl-CoA + dihydrolipoamide  (cytoplasm)
   Genes: 411901.7.peg.2145

16. pyruvate dehydrogenase (dihydrolipoamide dehydrogenase) (PDHc)
   dihydrolipoamide + NAD+ -> H+ + lipoamide + NADH  (cytoplasm)
   Genes: 411901.7.peg.1295 or 411901.7.peg.162 or 411901.7.peg.2143 or 411901.7.peg.2743

17. pyruvate dehydrogenase (lipoamide) (PDHa), EC 1.2.4.1
   H+ + lipoamide + pyruvate -> S-Acetyldihydrolipoamide + CO2  (cytoplasm)

18. Enolase (ENO), EC 4.2.1.11
   D-Glycerate 2-phosphate <-> H2O + Phosphoenolpyruvate  (cytoplasm)
   Genes: 411901.7.peg.1904

19. Pyruvate Kinase (PYK), EC 2.7.1.40
   ADP + H+ + Phosphoenolpyruvate -> ATP + pyruvate  (cytoplasm)
   Genes: 411901.7.peg.28

20. Pyruvate,phosphate dikinase. (PPDK), EC 2.7.9.1
   ATP + phosphate + pyruvate -> AMP + H+ + Phosphoenolpyruvate + Diphosphate  (cytoplasm)
   Genes: 411901.7.peg.806

21. aldose 1-epimerase (glucose), reversible (GALM1r)
   beta D-glucose <-> D-glucose  (cytoplasm)
   Genes: 411901.7.peg.2170 or 411901.7.peg.2174 or 411901.7.peg.3292

22. Hexokinase (D-Glucose:ATP) (HEX1), EC 2.7.1.1, 2.7.1.2
   ATP + D-glucose -> ADP + D-Glucose 6-phosphate + H+  (cytoplasm)
   Genes: 411901.7.peg.3533

23. ATPD-glucose 6-phosphotransferase (HEXb)
   ATP + beta D-glucose -> ADP + beta-D-glucose 6-phosphate + H+  (cytoplasm)
   Genes: 411901.7.peg.321 or 411901.7.peg.3533

24. Phosphofructokinase (PFK_2), EC 2.7.1.11, 2.7.1.144, 2.7.1.56
   ATP + D-Tagatose 6-phosphate -> ADP + H+ + D-Tagatose 1,6-biphosphate  (cytoplasm)
   Genes: 411901.7.peg.2970

25. Phosphoglycerate Mutase (PGM), EC 5.4.2.1, 5.4.2.11, 5.4.2.12
   D-Glycerate 2-phosphate <-> 3-Phospho-D-glycerate  (cytoplasm)
   Genes: 411901.7.peg.2658 or 411901.7.peg.3250